Pathway: Biosynthesis of cofactors - Salmonella enterica subsp. enterica serovar Heidelberg CFSAN002069 (part 2 of 2)
KEGG pathway senh01240
Organism: Salmonella enterica subsp. enterica serovar Heidelberg CFSAN002069 (Prokaryotes > Bacteria > Enterobacteria > Salmonella)
Projected from a reference pathway through KEGG orthologs, so not all of it need apply to this organism.
Only part of this genome's gene assignments is listed here.

NAD biosynthesis, aspartate => quinolinate => NAD (module M00115, complete in this genome)
Step 2: Iminoaspartate => Quinolinate. Quinolinate + 2 H2O + Orthophosphate <=> Iminoaspartate + Glycerone phosphate (R04292, EC 2.5.1.72). Catalysed by quinolinate synthase: CFSAN002069_05060.
Step 3: Quinolinate => Nicotinate D-ribonucleotide. Nicotinate D-ribonucleotide + Diphosphate + CO2 <=> Quinolinate + 5-Phospho-alpha-D-ribose 1-diphosphate (R03348, EC 2.4.2.19). Catalysed by nicotinate-nucleotide pyrophosphorylase (carboxylating): CFSAN002069_08495.
Step 4: Nicotinate D-ribonucleotide => Deamino-NAD+. ATP + Nicotinate D-ribonucleotide <=> Diphosphate + Deamino-NAD+ (R03005, EC 2.7.7.18). Catalysed by nicotinate-nucleotide adenylyltransferase: CFSAN002069_05615.
Step 5: Deamino-NAD+ => NAD+. ATP + Deamino-NAD+ + Ammonia <=> AMP + Diphosphate + NAD+ (R00189, EC 6.3.1.5). Catalysed by NAD+ synthase: nadE (CFSAN002069_02455).

Pantothenate biosynthesis, valine/L-aspartate => pantothenate (module M00119, complete in this genome)
Step 1: L-Valine <=> 3-Methyl-2-oxobutanoic acid. L-Valine + 2-Oxoglutarate <=> 3-Methyl-2-oxobutanoic acid + L-Glutamate (R01214, EC 2.6.1.42). Catalysed by branched-chain amino acid aminotransferase: CFSAN002069_12520.
Step 2: 3-Methyl-2-oxobutanoic acid => 2-Dehydropantoate. 5,10-Methylenetetrahydrofolate + 3-Methyl-2-oxobutanoic acid + H2O <=> Tetrahydrofolate + 2-Dehydropantoate (R01226, EC 2.1.2.11). Catalysed by 3-methyl-2-oxobutanoate hydroxymethyltransferase: panB (CFSAN002069_08235).
Step 3: 2-Dehydropantoate => (R)-Pantoate. (R)-Pantoate + NADP+ <=> 2-Dehydropantoate + NADPH + H+ (R02472, EC 1.1.1.169). Catalysed by 2-dehydropantoate 2-reductase: CFSAN002069_06660, CFSAN002069_18905.
Step 4: New starting compound: L-Aspartate => beta-Alanine. L-Aspartate <=> beta-Alanine + CO2 (R00489, EC 4.1.1.11). Catalysed by aspartate 1-decarboxylase: CFSAN002069_08245.
Step 5: (R)-Pantoate + beta-Alanine => Pantothenate. ATP + (R)-Pantoate + beta-Alanine <=> AMP + Diphosphate + Pantothenate (R02473, EC 6.3.2.1). Catalysed by pantoate--beta-alanine ligase: panC (CFSAN002069_08240).

Coenzyme A biosynthesis, pantothenate => CoA (module M00120, complete in this genome)
Step 1: Pantothenate => D-4'-Phosphopantothenate. ATP + Pantothenate <=> ADP + D-4'-Phosphopantothenate (R03018, EC 2.7.1.33). Catalysed by type I pantothenate kinase: CFSAN002069_11400.
Step 2: D-4'-Phosphopantothenate => (R)-4'-Phosphopantothenoyl-L-cysteine. CTP + D-4'-Phosphopantothenate + L-Cysteine <=> CMP + Diphosphate + (R)-4'-Phosphopantothenoyl-L-cysteine (R04231, EC 6.3.2.5). Catalysed by phosphopantothenoylcysteine decarboxylase / phosphopantothenate---cysteine ligase: CFSAN002069_13385.
Step 3: (R)-4'-Phosphopantothenoyl-L-cysteine => Pantetheine 4'-phosphate. (R)-4'-Phosphopantothenoyl-L-cysteine <=> Pantetheine 4'-phosphate + CO2 (R03269, EC 4.1.1.36). Catalysed by phosphopantothenoylcysteine decarboxylase / phosphopantothenate---cysteine ligase: CFSAN002069_13385.
Step 4: Pantetheine 4'-phosphate => Dephospho-CoA. ATP + Pantetheine 4'-phosphate <=> Diphosphate + Dephospho-CoA (R03035, EC 2.7.7.3). Catalysed by pantetheine-phosphate adenylyltransferase: coaD (CFSAN002069_13410).
Step 5: Dephospho-CoA => CoA. ATP + Dephospho-CoA <=> ADP + CoA (R00130, EC 2.7.1.24). Catalysed by dephospho-CoA kinase: coaE (CFSAN002069_08520).

Biotin biosynthesis, pimeloyl-ACP/CoA => biotin (module M00123, complete in this genome)
Step 1: Pimeloyl-[acyl-carrier protein] => 8-Amino-7-oxononanoate. Pimeloyl-[acyl-carrier protein] + L-Alanine <=> 8-Amino-7-oxononanoate + Acyl-carrier protein + CO2 (R10124, EC 2.3.1.47). Catalysed by 8-amino-7-oxononanoate synthase: CFSAN002069_04865.
Step 2: New starting compound: Pimeloyl-CoA => 8-Amino-7-oxononanoate. Pimeloyl-CoA + L-Alanine <=> 8-Amino-7-oxononanoate + CoA + CO2 (R03210, EC 2.3.1.47). Catalysed by 8-amino-7-oxononanoate synthase: CFSAN002069_04865.
Step 3: 8-Amino-7-oxononanoate => 7,8-Diaminononanoate. S-Adenosyl-L-methionine + 8-Amino-7-oxononanoate <=> S-Adenosyl-4-methylthio-2-oxobutanoate + 7,8-Diaminononanoate (R03231, EC 2.6.1.62). Catalysed by adenosylmethionine---8-amino-7-oxononanoate aminotransferase: CFSAN002069_04875.
Step 4: 7,8-Diaminononanoate => Dethiobiotin. ATP + 7,8-Diaminononanoate + CO2 <=> ADP + Orthophosphate + Dethiobiotin (R03182, EC 6.3.3.3). Catalysed by dethiobiotin synthetase: CFSAN002069_01550, bioD (CFSAN002069_04855).
Step 5: Dethiobiotin => Biotin. Dethiobiotin + Sulfur donor + 2 S-Adenosyl-L-methionine + 2 e- + 2 H+ <=> Biotin + 2 L-Methionine + 2 5'-Deoxyadenosine (R01078, EC 2.8.1.6). Catalysed by biotin synthase: CFSAN002069_04870.

Molybdenum cofactor biosynthesis, GTP => molybdenum cofactor (module M00880, complete in this genome)
Step 1: GTP => (8S)-3',8-Cyclo-7,8-dihydroguanosine 5'-triphosphate. GTP + S-Adenosyl-L-methionine + Reduced acceptor <=> (8S)-3',8-Cyclo-7,8-dihydroguanosine 5'-triphosphate + 5'-Deoxyadenosine + L-Methionine + Acceptor (R09394, EC 4.1.99.22). Catalysed by GTP 3',8-cyclase: moaA (CFSAN002069_04835).
Step 2: (8S)-3',8-Cyclo-7,8-dihydroguanosine 5'-triphosphate => Precursor Z. (8S)-3',8-Cyclo-7,8-dihydroguanosine 5'-triphosphate + H2O <=> Precursor Z + Diphosphate (R11372, EC 4.6.1.17). Catalysed by cyclic pyranopterin monophosphate synthase: moaC (CFSAN002069_04825).
Step 3: Precursor Z => Molybdopterin. Precursor Z + 2 Thiocarboxy-[sulfur-carrier protein] <=> Molybdopterin + 2 Sulfur-carrier protein (R09395, EC 2.8.1.12). Catalysed by molybdopterin synthase catalytic subunit: moaE (CFSAN002069_04815).
Step 4: Molybdopterin => Adenylated molybdopterin. ATP + Molybdopterin <=> Diphosphate + Adenylated molybdopterin (R09726, EC 2.7.7.75). Catalysed by molybdopterin adenylyltransferase: CFSAN002069_04830; molybdopterin adenylyltransferase: mogA (CFSAN002069_09170).
Step 5: Adenylated molybdopterin => Molybdoenzyme molybdenum cofactor. Adenylated molybdopterin + Molybdate <=> Molybdoenzyme molybdenum cofactor + AMP + H2O (R09735, EC 2.10.1.1). Catalysed by molybdopterin molybdotransferase: CFSAN002069_04620.

Adenine ribonucleotide biosynthesis, IMP => ADP,ATP (module M00049, complete in this genome)
Step 1: IMP => N6-(1,2-Dicarboxyethyl)-AMP. GTP + IMP + L-Aspartate <=> GDP + Orthophosphate + N6-(1,2-Dicarboxyethyl)-AMP (R01135, EC 6.3.4.4). Catalysed by adenylosuccinate synthase: CFSAN002069_10255.
Step 2: N6-(1,2-Dicarboxyethyl)-AMP => AMP. N6-(1,2-Dicarboxyethyl)-AMP <=> Fumarate + AMP (R01083, EC 4.3.2.2). Catalysed by adenylosuccinate lyase: CFSAN002069_02850.
Step 3: AMP => ADP. ATP + AMP <=> 2 ADP (R00127, EC 2.7.4.3). Catalysed by adenylate kinase: adk (CFSAN002069_06400).
Step 4: ADP => ATP. ATP + NDP <=> ADP + Nucleoside triphosphate (R00331, EC 2.7.4.6). Catalysed by nucleoside-diphosphate kinase: CFSAN002069_19135.

Lipoic acid biosynthesis, plants and bacteria, octanoyl-ACP => dihydrolipoyl-E2/H (module M00881, complete in this genome)
Step 1: Octanoyl-[acp] => [Lipoyl-carrier protein E2]-N6-octanoyl-L-lysine. Octanoyl-[acp] + Lipoyl-carrier protein E2 <=> [Lipoyl-carrier protein E2]-N6-octanoyl-L-lysine + Acyl-carrier protein (R12427, EC 2.3.1.181). Catalysed by lipoyl(octanoyl) transferase: CFSAN002069_05670.
Step 2: [Lipoyl-carrier protein E2]-N6-octanoyl-L-lysine => Enzyme N6-(dihydrolipoyl)lysine. [Lipoyl-carrier protein E2]-N6-octanoyl-L-lysine + [Fe-S] cluster scaffold protein carrying a [4Fe-4S]2+ cluster + 2 S-Adenosyl-L-methionine + 2 Reduced [2Fe-2S] ferredoxin + 8 H+ <=> Enzyme N6-(dihydrolipoyl)lysine + [Fe-S] cluster scaffold protein + 2 Hydrogen sulfide + 4 Fe2+ + 2 L-Methionine + 2 5'-Deoxyadenosine + 2 Oxidized [2Fe-2S] ferredoxin (R12423, EC 2.8.1.8). Catalysed by lipoyl synthase: CFSAN002069_05680.
Step 3: From the substrate of step 1: Octanoyl-[acp] => [Glycine cleavage system H]-N6-octanoyl-L-lysine. Octanoyl-[acp] + Glycine cleavage system H <=> [Glycine cleavage system H]-N6-octanoyl-L-lysine + Acyl-carrier protein (R12428, EC 2.3.1.181). Catalysed by lipoyl(octanoyl) transferase: CFSAN002069_05670.
Step 4: [Glycine cleavage system H]-N6-octanoyl-L-lysine => Dihydrolipoylprotein. [Glycine cleavage system H]-N6-octanoyl-L-lysine + [Fe-S] cluster scaffold protein carrying a [4Fe-4S]2+ cluster + 2 S-Adenosyl-L-methionine + 2 Reduced [2Fe-2S] ferredoxin + 8 H+ <=> Dihydrolipoylprotein + [Fe-S] cluster scaffold protein + 2 Hydrogen sulfide + 4 Fe2+ + 2 L-Methionine + 2 5'-Deoxyadenosine + 2 Oxidized [2Fe-2S] ferredoxin (R12424, EC 2.8.1.8). Catalysed by lipoyl synthase: CFSAN002069_05680.

Glutathione biosynthesis, glutamate => glutathione (module M00118, complete in this genome)
Step 1: L-Glutamate => gamma-L-Glutamyl-L-cysteine. ATP + L-Glutamate + L-Cysteine <=> ADP + Orthophosphate + gamma-L-Glutamyl-L-cysteine (R00894, EC 6.3.2.2). Catalysed by glutamate---cysteine ligase: CFSAN002069_18175.
Step 2: gamma-L-Glutamyl-L-cysteine => Glutathione. ATP + gamma-L-Glutamyl-L-cysteine + Glycine <=> ADP + Orthophosphate + Glutathione (R00497, EC 6.3.2.3). Catalysed by glutathione synthase: CFSAN002069_16680.

Cobalamin biosynthesis, anaerobic, uroporphyrinogen III => sirohydrochlorin => cobyrinate a,c-diamide (module M00924, partly present)
Step 1: Uroporphyrinogen III => Precorrin 2. Reaction R03194 (cysG, CFSAN002069_12360), as in step 6 of module M00846.
Step 2: Precorrin 2 => Sirohydrochlorin. Reaction R03947 (cysG), as in step 7 of module M00846.
Step 3: Sirohydrochlorin => Cobalt-sirohydrochlorin. Sirohydrochlorin + Cobalt ion <=> Cobalt-sirohydrochlorin + 2 H+ (R05807, EC 4.99.1.3). Catalysed by sirohydrochlorin cobaltochelatase: CFSAN002069_21695.
Step 4: Cobalt-sirohydrochlorin => Cobalt-factor III. Cobalt-sirohydrochlorin + S-Adenosyl-L-methionine <=> Cobalt-factor III + S-Adenosyl-L-homocysteine (R05808, EC 2.1.1.151). Catalysed by precorrin-2/cobalt-factor-2 C20-methyltransferase: CFSAN002069_21700.
Step 5: Cobalt-factor III => Cobalt-precorrin 4. S-Adenosyl-L-methionine + Cobalt-factor III + Reduced acceptor <=> S-Adenosyl-L-homocysteine + Cobalt-precorrin 4 + Acceptor (R11580, EC 2.1.1.272). Catalysed by precorrin-3B C17-methyltransferase / cobalt-factor III methyltransferase: cbiH (CFSAN002069_21685).
Step 6: Cobalt-precorrin 4 => Cobalt-precorrin 5A. Cobalt-precorrin 4 + S-Adenosyl-L-methionine <=> Cobalt-precorrin 5A + S-Adenosyl-L-homocysteine (R05810, EC 2.1.1.271). Catalysed by precorrin-4/cobalt-precorrin-4 C11-methyltransferase: cbiF (CFSAN002069_21675).
Step 7: Cobalt-precorrin 5A => Cobalt-precorrin 5B. Cobalt-precorrin 5A + H2O <=> Cobalt-precorrin 5B + Acetaldehyde (R07772, EC 3.7.1.12). Catalysed by cobalt-precorrin 5A hydrolase: CFSAN002069_21680.
Step 8: Cobalt-precorrin 5B => Cobalt-precorrin 6. Cobalt-precorrin 5B + S-Adenosyl-L-methionine <=> Cobalt-precorrin 6 + S-Adenosyl-L-homocysteine (R07773, EC 2.1.1.195). Catalysed by cobalt-precorrin-5B (C1)-methyltransferase: cbiD (CFSAN002069_21660).
Step 9: Cobalt-precorrin 6 => Cobalt-dihydro-precorrin 6. Cobalt-precorrin 6 + NADH + H+ <=> Cobalt-dihydro-precorrin 6 + NAD+ (R05812, EC 1.3.1.106). Catalysed by precorrin-6A/cobalt-precorrin-6A reductase: CFSAN002069_21690.
Step 10: Cobalt-dihydro-precorrin 6 => Cobalt-precorrin 7. Cobalt-dihydro-precorrin 6 + S-Adenosyl-L-methionine <=> Cobalt-precorrin 7 + S-Adenosyl-L-homocysteine + CO2 (R07774, EC 2.1.1.196). Catalysed by cobalt-precorrin-6B (C15)-methyltransferase: CFSAN002069_21670.
Step 11: Cobalt-precorrin 7 => Cobalt-precorrin 8. Cobalt-precorrin 7 + S-Adenosyl-L-methionine <=> Cobalt-precorrin 8 + S-Adenosyl-L-homocysteine (R07775, EC 2.1.1.289). Catalysed by cobalt-precorrin-7 (C5)-methyltransferase: CFSAN002069_21665.
Step 12: Cobalt-precorrin 8 <=> Cobyrinate (R05814, EC 5.4.99.60). Catalysed by precorrin-8X/cobalt-precorrin-8 methylmutase: cbiC (CFSAN002069_21655).
Step 13: Cobyrinate => Cob(II)yrinate a,c diamide. Cobyrinate + 2 L-Glutamine + 2 ATP + 2 H2O <=> Cob(II)yrinate a,c diamide + 2 L-Glutamate + 2 ADP + 2 Orthophosphate (R05815, EC 6.3.5.11). Catalysed by cobyrinic acid a,c-diamide synthase: CFSAN002069_21645.

Ubiquinone biosynthesis, O2-independent, prokaryotes, chorismate (+ polyprenyl-PP) => ubiquinol (module M00989, partly present)
Step 1: Chorismate <=> 4-Hydroxybenzoate. Reaction R01302 (ubiC), as in step 1 of module M00117.
Step 2: 4-Hydroxybenzoate + all-trans-Polyprenyl diphosphate => 4-Hydroxy-3-polyprenylbenzoate. Reaction R05000 (ubiA), as in step 2 of module M00117.
Step 3: 4-Hydroxy-3-polyprenylbenzoate => 2-Polyprenylphenol. Reaction R04985 (CFSAN002069_12165, CFSAN002069_17665, CFSAN002069_20070), as in step 3 of module M00117.
Step 4: 2-Polyprenylphenol => 2-Polyprenyl-6-hydroxyphenol. 2-Polyprenylphenol + Prephenate + Acceptor <=> 2-Polyprenyl-6-hydroxyphenol + Phenylpyruvate + CO2 + Reduced acceptor (R13439, EC 1.97.1.15). Catalysed by 2-(all-trans-polyprenyl)phenol 6-hydroxylase (prephenate) UbiU: CFSAN002069_15795; 2-(all-trans-polyprenyl)phenol 6-hydroxylase (prephenate) UbiV: CFSAN002069_15790.
Step 5: 2-Polyprenyl-6-hydroxyphenol => 2-Polyprenyl-6-methoxyphenol. Reaction R08769 (CFSAN002069_20465), as in step 5 of module M00117.
Step 6: 2-Polyprenyl-6-methoxyphenol => 2-Methoxy-6-all-trans-polyprenyl-1,4-benzoquinol. 2-Polyprenyl-6-methoxyphenol + Prephenate + Acceptor <=> 2-Methoxy-6-all-trans-polyprenyl-1,4-benzoquinol + Phenylpyruvate + CO2 + Reduced acceptor (R13440, EC 1.97.1.15). Catalysed by 2-(all-trans-polyprenyl)phenol 6-hydroxylase (prephenate) UbiU: CFSAN002069_15795; 2-(all-trans-polyprenyl)phenol 6-hydroxylase (prephenate) UbiV: CFSAN002069_15790.
Step 7: 2-Methoxy-6-all-trans-polyprenyl-1,4-benzoquinol => 5-Methoxy-2-methyl-3-(all-trans-polyprenyl)benzene-1,4-diol. Reaction R09737 (ubiE), as in step 7 of module M00117.
Step 8: 5-Methoxy-2-methyl-3-(all-trans-polyprenyl)benzene-1,4-diol => 3-Demethylubiquinol. 5-Methoxy-2-methyl-3-(all-trans-polyprenyl)benzene-1,4-diol + Prephenate + Acceptor <=> 3-Demethylubiquinol + Phenylpyruvate + CO2 + Reduced acceptor (R13441, EC 1.97.1.15). Catalysed by 2-(all-trans-polyprenyl)phenol 6-hydroxylase (prephenate) UbiU: CFSAN002069_15795; 2-(all-trans-polyprenyl)phenol 6-hydroxylase (prephenate) UbiV: CFSAN002069_15790.
Step 9: 3-Demethylubiquinol => Ubiquinol. Reaction R12657 (CFSAN002069_20465), as in step 9 of module M00117.

Cobalamin biosynthesis, aerobic, uroporphyrinogen III => precorrin 2 => cobyrinate a,c-diamide (module M00925, partly present)
Step 1: Uroporphyrinogen III => Precorrin 2. Reaction R03194 (cysG, CFSAN002069_12360), as in step 6 of module M00846.
Step 2: Precorrin 2 => Precorrin 3A. S-Adenosyl-L-methionine + Precorrin 2 <=> S-Adenosyl-L-homocysteine + Precorrin 3A + H+ (R03948, EC 2.1.1.130). Catalysed by precorrin-2/cobalt-factor-2 C20-methyltransferase: CFSAN002069_21700.
Step 3: Precorrin 3A => Precorrin 3B. Reaction R05217.
Step 4: Precorrin 3B => Precorrin 4. S-Adenosyl-L-methionine + Precorrin 3B <=> S-Adenosyl-L-homocysteine + Precorrin 4 (R05180, EC 2.1.1.131). Catalysed by precorrin-3B C17-methyltransferase / cobalt-factor III methyltransferase: cbiH.
Step 5: Precorrin 4 => Precorrin 5. S-Adenosyl-L-methionine + Precorrin 4 <=> S-Adenosyl-L-homocysteine + Precorrin 5 (R05181, EC 2.1.1.133). Catalysed by precorrin-4/cobalt-precorrin-4 C11-methyltransferase: cbiF.
Step 6: Precorrin 5 => Precorrin 6X. Reaction R05219.
Step 7: Precorrin 6X => Precorrin 6Y. Precorrin 6Y + NADP+ <=> Precorrin 6X + NADPH + H+ (R05150, EC 1.3.1.54). Catalysed by precorrin-6A/cobalt-precorrin-6A reductase: CFSAN002069_21690.
Step 8: Precorrin 6Y => Precorrin 8X. Reaction R05149.
Step 9: Precorrin 8X <=> Hydrogenobyrinate (R05177, EC 5.4.99.61). Catalysed by precorrin-8X/cobalt-precorrin-8 methylmutase: cbiC.
Step 10: Hydrogenobyrinate => Hydrogenobyrinate a,c diamide. Hydrogenobyrinate + 2 L-Glutamine + 2 ATP + 2 H2O <=> Hydrogenobyrinate a,c diamide + 2 Orthophosphate + 2 L-Glutamate + 2 ADP (R05224, EC 6.3.5.9). Catalysed by cobyrinic acid a,c-diamide synthase: CFSAN002069_21645.
Step 11: Hydrogenobyrinate a,c diamide => Cob(II)yrinate a,c diamide. Reaction R05227.

De novo pyrimidine biosynthesis, glutamine (+ PRPP) => UMP (module M00051, partly present)
Step 1: L-Glutamine => Carbamoyl phosphate. 2 ATP + L-Glutamine + HCO3- + H2O <=> 2 ADP + Orthophosphate + L-Glutamate + Carbamoyl phosphate (R00575, EC 6.3.5.5). Catalysed by carbamoyl-phosphate synthase large subunit: carB (CFSAN002069_08895); carbamoyl-phosphate synthase small subunit: CFSAN002069_08900.
Step 2: Carbamoyl phosphate => N-Carbamoyl-L-aspartate. Carbamoyl phosphate + L-Aspartate <=> Orthophosphate + N-Carbamoyl-L-aspartate (R01397, EC 2.1.3.2). Catalysed by aspartate carbamoyltransferase catalytic subunit: CFSAN002069_09890.
Step 3: N-Carbamoyl-L-aspartate => (S)-Dihydroorotate. (S)-Dihydroorotate + H2O <=> N-Carbamoyl-L-aspartate (R01993, EC 3.5.2.3). Catalysed by dihydroorotase: CFSAN002069_03205, CFSAN002069_09965.
Step 4: (S)-Dihydroorotate => Orotate. (S)-Dihydroorotate + Quinone <=> Orotate + Hydroquinone (R01868, EC 1.3.5.2). Catalysed by dihydroorotate dehydrogenase: CFSAN002069_03715.
Step 5: Orotate + 5-Phospho-alpha-D-ribose 1-diphosphate => Orotidine 5'-phosphate. Orotidine 5'-phosphate + Diphosphate <=> Orotate + 5-Phospho-alpha-D-ribose 1-diphosphate (R01870, EC 2.4.2.10). Catalysed by orotate phosphoribosyltransferase: pyrE (CFSAN002069_13370).
Step 6: Orotidine 5'-phosphate => UMP. Orotidine 5'-phosphate <=> UMP + CO2 (R00965, EC 4.1.1.23). Catalysed by orotidine-5'-phosphate decarboxylase: CFSAN002069_00420.

C1-unit interconversion, prokaryotes (module M00140, partly present)
Step 1: Tetrahydrofolate => 5,10-Methylenetetrahydrofolate. 5,10-Methylenetetrahydrofolate + Glycine + H2O <=> Tetrahydrofolate + L-Serine (R00945, EC 2.1.2.1). Catalysed by glycine hydroxymethyltransferase: glyA (CFSAN002069_18990).
Step 2: 5,10-Methylenetetrahydrofolate <=> 5,10-Methenyltetrahydrofolate. 5,10-Methylenetetrahydrofolate + NADP+ <=> 5,10-Methenyltetrahydrofolate + NADPH (R01220, EC 1.5.1.5). Catalysed by methylenetetrahydrofolate dehydrogenase (NADP+) / methenyltetrahydrofolate cyclohydrolase: CFSAN002069_06130.
Step 3: 5,10-Methenyltetrahydrofolate <=> 10-Formyltetrahydrofolate. 5,10-Methenyltetrahydrofolate + H2O <=> 10-Formyltetrahydrofolate + H+ (R01655, EC 3.5.4.9). Catalysed by methylenetetrahydrofolate dehydrogenase (NADP+) / methenyltetrahydrofolate cyclohydrolase: CFSAN002069_06130.
Step 4: 10-Formyltetrahydrofolate => Tetrahydrofolate. Reaction R00943.

Further reactions
  Coproporphyrin III => Fe-coproporphyrin III. Fe-coproporphyrin III + 2 H+ <=> Coproporphyrin III + Fe2+ (R11329, EC 4.99.1.9). Catalysed by protoporphyrin/coproporphyrin ferrochelatase: CFSAN002069_06395.
  D-Fructose 6-phosphate => D-Mannose 6-phosphate. D-Mannose 6-phosphate <=> D-Fructose 6-phosphate (R00772, EC 5.3.1.8). Catalysed by mannose-6-phosphate isomerase: CFSAN002069_01670.
  D-Glucose 1-phosphate => UDP-glucose. UTP + D-Glucose 1-phosphate <=> Diphosphate + UDP-glucose (R00289, EC 2.7.7.9). Catalysed by UTP--glucose-1-phosphate uridylyltransferase: CFSAN002069_00190, CFSAN002069_21330.
  UDP-glucose => UDP-glucuronate. UDP-glucose + H2O + 2 NAD+ <=> UDP-glucuronate + 2 NADH + 2 H+ (R00286, EC 1.1.1.22). Catalysed by UDPglucose 6-dehydrogenase: CFSAN002069_21420.
  8-Amino-7-(carboxyamino)nonanoate => Dethiobiotin. 8-Amino-7-(carboxyamino)nonanoate + ATP <=> Dethiobiotin + ADP + Orthophosphate (R12934, EC 6.3.3.3). Catalysed by dethiobiotin synthetase: CFSAN002069_01550, bioD.
  Chorismate => 4-Amino-4-deoxychorismate. Chorismate + L-Glutamine <=> 4-Amino-4-deoxychorismate + L-Glutamate (R01716, EC 2.6.1.85). Catalysed by para-aminobenzoate synthetase component II: CFSAN002069_14825; para-aminobenzoate synthetase component I: pabB (CFSAN002069_22715).
  4-Amino-4-deoxychorismate => 4-Aminobenzoate. 4-Amino-4-deoxychorismate <=> 4-Aminobenzoate + Pyruvate (R05553, EC 4.1.3.38). Catalysed by 4-amino-4-deoxychorismate lyase: CFSAN002069_03030.
  Phylloquinone => Phylloquinol. Phylloquinone + NADH + H+ <=> Phylloquinol + NAD+ (R03816, EC 1.6.5.2). Catalysed by NAD(P)H dehydrogenase (quinone): CFSAN002069_03430; NAD(P)H dehydrogenase (quinone): CFSAN002069_10085.
  Heme => Heme O. Heme + H2O + trans,trans-Farnesyl diphosphate <=> Heme O + Diphosphate (R07411, EC 2.5.1.141). Catalysed by heme o synthase: CFSAN002069_06635.
  GTP => 7,8-Dihydroneopterin 3'-triphosphate. GTP + H2O <=> 7,8-Dihydroneopterin 3'-triphosphate + Formate (R00424, EC 3.5.4.16). Catalysed by GTP cyclohydrolase IA: CFSAN002069_20865.
  7,8-Dihydroneopterin 3'-triphosphate => 6-Pyruvoyltetrahydropterin. 7,8-Dihydroneopterin 3'-triphosphate <=> 6-Pyruvoyltetrahydropterin + Triphosphate (R04286, EC 4.2.3.12). Catalysed by 6-pyruvoyltetrahydropterin/6-carboxytetrahydropterin synthase: CFSAN002069_17525.
  4-Methyl-5-(2-phosphooxyethyl)thiazole + 4-Amino-5-hydroxymethyl-2-methylpyrimidine diphosphate => Thiamin monophosphate. 4-Amino-5-hydroxymethyl-2-methylpyrimidine diphosphate + 4-Methyl-5-(2-phosphooxyethyl)thiazole <=> Diphosphate + Thiamin monophosphate (R03223, EC 2.5.1.3). Catalysed by thiamine-phosphate pyrophosphorylase: CFSAN002069_11300.
  Menaquinone => Menaquinol. Menaquinone + H+ + NADH <=> Menaquinol + NAD+ (R02964, EC 1.6.5.2). Catalysed by NAD(P)H dehydrogenase (quinone): CFSAN002069_03430; NAD(P)H dehydrogenase (quinone): CFSAN002069_10085.
  NAD+ => NADP+. ATP + NAD+ <=> ADP + NADP+ (R00104, EC 2.7.1.23). Catalysed by NAD+ kinase: ppnK (CFSAN002069_18635).
  6-Hydroxymethyl-7,8-dihydropterin diphosphate => N-[(7,8-Dihydropterin-6-yl)methyl]-4-(beta-D-ribofuranosyl)aniline 5'-phosphate. 6-Hydroxymethyl-7,8-dihydropterin diphosphate + 4-(beta-D-Ribofuranosyl)aniline 5'-phosphate <=> N-[(7,8-Dihydropterin-6-yl)methyl]-4-(beta-D-ribofuranosyl)aniline 5'-phosphate + Diphosphate (R10339, EC 2.5.1.105). Catalysed by 7,8-dihydropterin-6-yl-methyl-4-(beta-D-ribofuranosyl)aminobenzene 5'-phosphate synthase: CFSAN002069_17520.
  Dihydrofolate <=> Folate. Dihydrofolate + NAD+ <=> Folate + NADH + H+ (R02235, EC 1.5.1.3). Catalysed by dihydrofolate reductase: folA.
  Folate => Tetrahydrofolate. Tetrahydrofolate + 2 NAD+ <=> Folate + 2 NADH + 2 H+ (R00937, EC 1.5.1.3). Catalysed by dihydrofolate reductase: folA.
  Tetrahydrofolate <=> THF-L-glutamate. ATP + Tetrahydrofolate + L-Glutamate <=> ADP + Orthophosphate + THF-L-glutamate (R00942, EC 6.3.2.17). Catalysed by dihydrofolate synthase / folylpolyglutamate synthase: CFSAN002069_20020.
  Folate => Tetrahydrofolate. Tetrahydrofolate + 2 NADP+ <=> Folate + 2 NADPH + 2 H+ (R00940, EC 1.5.1.3). Catalysed by dihydrofolate reductase: folA.
  Dihydrofolate <=> Folate. Dihydrofolate + NADP+ <=> Folate + NADPH + H+ (R02236, EC 1.5.1.3). Catalysed by dihydrofolate reductase: folA.
  4-Amino-5-hydroxymethyl-2-methylpyrimidine => 4-Amino-2-methyl-5-(phosphooxymethyl)pyrimidine. ATP + 4-Amino-5-hydroxymethyl-2-methylpyrimidine <=> ADP + 4-Amino-2-methyl-5-(phosphooxymethyl)pyrimidine (R03471, EC 2.7.1.49). Catalysed by hydroxymethylpyrimidine/phosphomethylpyrimidine kinase: CFSAN002069_21100.
  5-(2-Hydroxyethyl)-4-methylthiazole => 4-Methyl-5-(2-phosphooxyethyl)thiazole. ATP + 5-(2-Hydroxyethyl)-4-methylthiazole <=> ADP + 4-Methyl-5-(2-phosphooxyethyl)thiazole (R04448, EC 2.7.1.50). Catalysed by hydroxyethylthiazole kinase: CFSAN002069_21095.
  Enzyme N6-(dihydrolipoyl)lysine <=> Enzyme N6-(lipoyl)lysine. Enzyme N6-(dihydrolipoyl)lysine + NAD+ <=> Enzyme N6-(lipoyl)lysine + NADH + H+ (R07618, EC 1.8.1.4). Catalysed by dihydrolipoyl dehydrogenase: CFSAN002069_08450.
  Pyridoxal <=> Pyridoxal phosphate. ATP + Pyridoxal <=> ADP + Pyridoxal phosphate (R00174, EC 2.7.1.35). Catalysed by pyridoxine kinase: CFSAN002069_01750, pdxK (CFSAN002069_19580).
  L-Methionine => S-Adenosyl-L-methionine. Orthophosphate + Diphosphate + S-Adenosyl-L-methionine <=> ATP + L-Methionine + H2O (R00177, EC 2.5.1.6). Catalysed by S-adenosylmethionine synthetase: CFSAN002069_16705.
  Nicotinamide => Nicotinate. Nicotinamide + H2O <=> Nicotinate + Ammonia (R01268, EC 3.5.1.19). Catalysed by nicotinamidase/pyrazinamidase: CFSAN002069_02540.
  Nicotinate => Nicotinate D-ribonucleotide. Nicotinate D-ribonucleotide + Diphosphate + ADP + Orthophosphate <=> Nicotinate + 5-Phospho-alpha-D-ribose 1-diphosphate + ATP + H2O + H+ (R01724, EC 6.3.4.21). Catalysed by nicotinate phosphoribosyltransferase: CFSAN002069_04025.
  Cob(I)alamin => Cobamide coenzyme. ATP + Cob(I)alamin <=> Triphosphate + Cobamide coenzyme (R01492, EC 2.5.1.154, 2.5.1.17). Catalysed by ethanolamine utilization cobalamin adenosyltransferase: CFSAN002069_19425; cob(I)alamin adenosyltransferase: CFSAN002069_00355.
  Pyridoxine <=> Pyridoxine phosphate. ATP + Pyridoxine <=> ADP + Pyridoxine phosphate (R01909, EC 2.7.1.35). Catalysed by pyridoxine kinase: CFSAN002069_01750, pdxK.
  L-Cysteine => [Enzyme]-S-sulfanylcysteine. [Enzyme]-cysteine + L-Cysteine <=> [Enzyme]-S-sulfanylcysteine + L-Alanine (R07460, EC 2.8.1.7). Catalysed by cysteine desulfurase: CFSAN002069_19050.
  Octanoic acid => [Lipoyl-carrier protein E2]-N6-octanoyl-L-lysine. ATP + Octanoic acid + Lipoyl-carrier protein E2 <=> [Lipoyl-carrier protein E2]-N6-octanoyl-L-lysine + AMP + Diphosphate (R12429, EC 6.3.1.20). Catalysed by lipoate---protein ligase: lplA (CFSAN002069_09320).
  7,8-Dihydrobiopterin => Tetrahydrobiopterin. Tetrahydrobiopterin + NADP+ <=> 7,8-Dihydrobiopterin + NADPH + H+ (R11765, EC 1.5.1.3). Catalysed by dihydrofolate reductase: folA.
  THF-polyglutamate <=> THF-polyglutamate. ATP + THF-polyglutamate(n) + L-Glutamate <=> ADP + Orthophosphate + THF-polyglutamate(n+1) (R04241, EC 6.3.2.17). Catalysed by dihydrofolate synthase / folylpolyglutamate synthase: CFSAN002069_20020.

Modules complete in this genome
  Riboflavin biosynthesis, plants and bacteria, GTP => riboflavin/FMN/FAD (M00125)
  Tetrahydrofolate biosynthesis, GTP => THF (M00126)
  Thiamine biosynthesis, prokaryotes, AIR (+ DXP/tyrosine) => TMP/TPP (M00127)
  Adenine ribonucleotide biosynthesis, IMP => ADP,ATP (M00049)
  Pyrimidine ribonucleotide biosynthesis, UMP => UDP/UTP,CDP/CTP (M00052)
  NAD biosynthesis, aspartate => quinolinate => NAD (M00115)
  Menaquinone biosynthesis, chorismate (+ polyprenyl-PP) => menaquinol (M00116)
  Ubiquinone biosynthesis, prokaryotes, chorismate (+ polyprenyl-PP) => ubiquinol (M00117)
  Glutathione biosynthesis, glutamate => glutathione (M00118)
  Pantothenate biosynthesis, valine/L-aspartate => pantothenate (M00119)
  Coenzyme A biosynthesis, pantothenate => CoA (M00120)
  Heme biosynthesis, plants and bacteria, glutamate => heme (M00121)
  Cobalamin biosynthesis, cobyrinate a,c-diamide => cobalamin (M00122)
  Biotin biosynthesis, pimeloyl-ACP/CoA => biotin (M00123)
  Pyridoxal phosphate biosynthesis, erythrose-4P => pyridoxal-P (M00124)
  Pimeloyl-ACP biosynthesis, BioC-BioH pathway, malonyl-ACP => pimeloyl-ACP (M00572)
  Siroheme biosynthesis, glutamyl-tRNA => siroheme (M00846)
  Lipoic acid biosynthesis, plants and bacteria, octanoyl-ACP => dihydrolipoyl-E2/H (M00881)
  Molybdenum cofactor biosynthesis, GTP => molybdenum cofactor (M00880)
